Coenzyme A Biosynthesis in an organism or community that the file does not name
Subsystem of M_barkeri_model_iMG746_trimmed (PhysiCelldFBA/PhysiCelldFBA), a genome-scale metabolic model of an organism or community that the file does not name. It holds 8 reactions and 5 genes.

1. 3 methyl 2 oxobutanoate hydroxymethyltransferase (MOHMT), EC 2.1.2.11
   3-Methyl-2-oxobutanoate + H2O + 5-10-Methylenetetrahydrofolate → 2-Dehydropantoate + 5-6-7-8-Tetrahydrofolate  (cytoplasm)

2. 2 dehydropantoate 2 reductase (DPR), EC 1.1.1.169
   2-Dehydropantoate + H + Nicotinamide-adenine-dinucleotide-phosphate--reduced → Nicotinamide-adenine-dinucleotide-phosphate + R-Pantoate  (cytoplasm)

3. pantothenate synthase (adp-forming) (POK)
   ATP + R-Pantoate → ADP + H + 4-phosphopantoate  (cytoplasm)
   Genes: Mbar_A3255

4. Phosphopantothenate synthetase (PPTS)
   beta-Alanine + ATP + 4-phosphopantoate → D-4-Phosphopantothenate + AMP + H + Diphosphate  (cytoplasm)
   Genes: Mbar_A3254

5. phosphopantothenate cysteine ligase (PPNCL2), EC 6.3.2.5
   D-4-Phosphopantothenate + CTP + L-Cysteine → N--R-4-Phosphopantothenoyl-L-cysteine + CMP + H + Diphosphate  (cytoplasm)
   Genes: Mbar_A3256

6. phosphopantothenoylcysteine decarboxylase (PPCDC), EC 4.1.1.36
   N--R-4-Phosphopantothenoyl-L-cysteine + H → CO2 + Pantetheine-4-phosphate  (cytoplasm)
   Genes: Mbar_A3256

7. pantetheine phosphate adenylyltransferase (PTPATi), EC 2.7.7.3
   ATP + H + Pantetheine-4-phosphate → Dephospho-CoA + Diphosphate  (cytoplasm)
   Genes: Mbar_A2339

8. dephospho CoA kinase (DPCOAK), EC 2.7.1.24
   ATP + Dephospho-CoA → ADP + Coenzyme-A + H  (cytoplasm)
   Genes: Mbar_A0975